anaerobic energy metabolism (invertebrates, cytosol) in an organism or community that the file does not name
Subsystem of B_wexlerae (DriesClose/Validation-PaRMMoSaHN), a genome-scale metabolic model of an organism or community that the file does not name. It holds 17 reactions and 3 genes.

1. ATP:pyruvate 2-O-phosphotransferase, EC 2.7.1.40
   H+ + ADP + Phosphoenolpyruvate → Pyruvate + ATP  (cytosol)
   Genes: KMAKEL_13510

2. L-Alanine:2-oxoglutarate aminotransferase, EC 2.6.1.2
   2-Oxoglutarate + L-Alanine ⇌ Pyruvate + L-Glutamate  (cytosol)
   Genes: KMAKEL_08250

3. L-Aspartate:2-oxoglutarate aminotransferase, EC 2.6.1.1
   2-Oxoglutarate + L-Aspartate ⇌ L-Glutamate + Oxaloacetate  (cytosol)
   Genes: KMAKEL_08250

4. L-Phenylalanine:2-oxoglutarate aminotransferase, EC 2.6.1.1, 2.6.1.57, 2.6.1.27
   2-Oxoglutarate + L-Phenylalanine ⇌ L-Glutamate + Phenylpyruvate  (cytosol)
   Genes: KMAKEL_08250

5. L-Tyrosine:2-oxoglutarate aminotransferase, EC 2.6.1.1
   2-Oxoglutarate + L-Tyrosine ⇌ L-Glutamate + p-hydroxyphenylpyruvate  (cytosol)
   Genes: KMAKEL_08250

6. L-Cysteine:2-oxoglutarate aminotransferase, EC 2.6.1.1
   2-Oxoglutarate + L-Cysteine ⇌ L-Glutamate + Mercaptopyruvate  (cytosol)
   Genes: KMAKEL_08250

7. L-Cysteate:2-oxoglutarate aminotransferase, EC 2.6.1.1
   2-Oxoglutarate + L-Cysteate ⇌ L-Glutamate + 3-Sulfopyruvate  (cytosol)
   Genes: KMAKEL_08250

8. 3-Sulfino-L-alanine:2-oxoglutarate aminotransferase, EC 2.6.1.1
   2-Oxoglutarate + 3-Sulfinoalanine ⇌ L-Glutamate + 3-Sulfinopyruvate  (cytosol)
   Genes: KMAKEL_08250

9. L-erythro-4-Hydroxyglutamate:2-oxoglutarate aminotransferase, EC 2.6.1.1
   2-Oxoglutarate + (2S,4R)-2-amino-4-hydroxypentanedioate ⇌ L-Glutamate + (2R)-2-hydroxy-4-oxopentanedioate  (cytosol)
   Genes: KMAKEL_08250

10. alanine racemase, EC 5.1.1.10, 5.1.1.1
   L-Alanine ⇌ D-Alanine  (cytosol)
   Genes: KMAKEL_16170

11. GTP:pyruvate 2-O-phosphotransferase, EC 2.7.1.40
   H+ + Phosphoenolpyruvate + GDP → Pyruvate + GTP  (cytosol)
   Genes: KMAKEL_13510

12. CTP:pyruvate 2-O-phosphotransferase, EC 2.7.1.40
   H+ + Phosphoenolpyruvate + CDP → Pyruvate + CTP  (cytosol)
   Genes: KMAKEL_13510

13. UTP:pyruvate 2-O-phosphotransferase, EC 2.7.1.40
   H+ + UDP + Phosphoenolpyruvate → Pyruvate + UTP  (cytosol)
   Genes: KMAKEL_13510

14. ITP:pyruvate 2-O-phosphotransferase, EC 2.7.1.40
   H+ + Phosphoenolpyruvate + IDP → Pyruvate + ITP  (cytosol)
   Genes: KMAKEL_13510

15. dATP:pyruvate 2-O-phosphotransferase, EC 2.7.1.40
   H+ + Phosphoenolpyruvate + dADP → Pyruvate + dATP  (cytosol)
   Genes: KMAKEL_13510

16. dGTP:pyruvate 2-O-phosphotransferase, EC 2.7.1.40
   H+ + Phosphoenolpyruvate + dGDP → Pyruvate + dGTP  (cytosol)
   Genes: KMAKEL_13510

17. NTP:pyruvate O2-phosphotransferase, EC 2.7.1.40
   H+ + Phosphoenolpyruvate + NDP → Pyruvate + NTP  (cytosol)
   Genes: KMAKEL_13510